SRR9205598.asm1 (Gibbons-Lab/2021_microbiome_course_data): TCA cycle
Organism: an organism or community that the file does not name
5 reactions and 10 genes.
The model file names no subsystems; reactions are grouped by the subsystem or pathway that their identifiers have in BiGG, VMH, KEGG or MetaCyc, so a group may be only a fragment of its pathway.

reaction | equation | compartment | EC | gene rule | PMID
FRD5 | Fumarate + Menaquinol 6 → Menaquinone 6 + Succinate | cytosol | 1.3.99.1 | - | -
OOR3r: 2-oxoglutarate synthase (rev) | 2-Oxoglutarate + Coenzyme A + Oxidized ferredoxin → H+ + CO2 + Reduced ferredoxin + Succinyl-CoA | cytosol | 1.2.7.3 | k141_12_7 and k141_12_8 | -
PC: Pyruvate carboxylase | ATP + Bicarbonate + Pyruvate → ADP + H+ + Oxaloacetate + Phosphate | cytosol | 6.4.1.1 | k141_117_26 or k141_127_15 or k141_127_16 or k141_162_3 or k141_74_16 or (k141_127_15 and k141_162_3) | -
PDHcr: Pyruvate dehydrogenase (dihydrolipoamide dehydrogenase) reversible | Dihydrolipoamide + Nicotinamide adenine dinucleotide → H+ + Lipoamide + Nicotinamide adenine dinucleotide - reduced | cytosol | 1.8.1.4 | k141_39_19 or k141_54_27 or k141_87_17 | -
AKGDa: Oxoglutarate dehydrogenase (lipoamide) | 2-Oxoglutarate + H+ + Lipoamide ⇌ CO2 + S Succinyldihydrolipoamide | cytosol | 1.2.4.2 | - | -

Genes: k141_12_7, k141_12_8, k141_117_26, k141_127_15, k141_127_16, k141_162_3, k141_74_16, k141_39_19, k141_54_27, k141_87_17